# Amino sugar and nucleotide sugar metabolism - Phaeobacter sp. LSS9
KEGG pathway phq00520
Organism: Phaeobacter sp. LSS9 (Prokaryotes > Bacteria > Alphaproteobacteria > Phaeobacter)
Genes are placed on KEGG's reference pathway by orthology. The organism may not use every step.
Class: Metabolism > Glycan biosynthesis and metabolism

## UDP-MurNAc biosynthesis, Fru-6P => UDP-MurNAc (module M00995, complete in this genome)
1. D-Fructose 6-phosphate => D-Glucosamine 6-phosphate. L-Glutamine + D-Fructose 6-phosphate <=> L-Glutamate + D-Glucosamine 6-phosphate (R00768, EC 2.6.1.16). Catalysed by glutamine---fructose-6-phosphate transaminase (isomerizing): glmS (D1820_00875), D1820_08645.
2. D-Glucosamine 6-phosphate <=> alpha-D-Glucosamine 1-phosphate. alpha-D-Glucosamine 1-phosphate <=> D-Glucosamine 6-phosphate (R02060, EC 5.4.2.10). Catalysed by phosphoglucosamine mutase: D1820_16380.
3. alpha-D-Glucosamine 1-phosphate => N-Acetyl-alpha-D-glucosamine 1-phosphate. Acetyl-CoA + alpha-D-Glucosamine 1-phosphate <=> CoA + N-Acetyl-alpha-D-glucosamine 1-phosphate (R05332, EC 2.3.1.157). Catalysed by bifunctional UDP-N-acetylglucosamine pyrophosphorylase / glucosamine-1-phosphate N-acetyltransferase: glmU (D1820_00880).
4. N-Acetyl-alpha-D-glucosamine 1-phosphate => UDP-N-acetyl-alpha-D-glucosamine. UTP + N-Acetyl-alpha-D-glucosamine 1-phosphate <=> Diphosphate + UDP-N-acetyl-alpha-D-glucosamine (R00416, EC 2.7.7.23). Catalysed by bifunctional UDP-N-acetylglucosamine pyrophosphorylase / glucosamine-1-phosphate N-acetyltransferase: glmU.
5. UDP-N-acetyl-alpha-D-glucosamine => UDP-N-acetyl-3-(1-carboxyvinyl)-D-glucosamine. Phosphoenolpyruvate + UDP-N-acetyl-alpha-D-glucosamine <=> UDP-N-acetyl-3-(1-carboxyvinyl)-D-glucosamine + Orthophosphate (R00660, EC 2.5.1.7). Catalysed by UDP-N-acetylglucosamine 1-carboxyvinyltransferase: murA (D1820_13910).
6. UDP-N-acetyl-3-(1-carboxyvinyl)-D-glucosamine => UDP-N-acetylmuramate. UDP-N-acetylmuramate + NAD+ <=> UDP-N-acetyl-3-(1-carboxyvinyl)-D-glucosamine + NADH + H+ (R03191, EC 1.3.1.98). Catalysed by UDP-N-acetylmuramate dehydrogenase: D1820_00590. Alternatively: UDP-N-acetylmuramate + NADP+ <=> UDP-N-acetyl-3-(1-carboxyvinyl)-D-glucosamine + NADPH + H+ (R03192, EC 1.3.1.98). Catalysed by UDP-N-acetylmuramate dehydrogenase: D1820_00590.

## UDP-Glc biosynthesis, Glc => UDP-Glc (module M00549, complete in this genome)
1. alpha-D-Glucose => alpha-D-Glucose 6-phosphate. ATP + alpha-D-Glucose <=> ADP + alpha-D-Glucose 6-phosphate (R01786, EC 2.7.1.2). Catalysed by glucokinase: D1820_15820.
2. alpha-D-Glucose 6-phosphate <=> D-Glucose 1-phosphate. D-Glucose 1-phosphate <=> alpha-D-Glucose 6-phosphate (R00959, EC 5.4.2.2). Catalysed by phosphomannomutase / phosphoglucomutase: D1820_07065.
3. D-Glucose 1-phosphate <=> UDP-glucose. UTP + D-Glucose 1-phosphate <=> Diphosphate + UDP-glucose (R00289, EC 2.7.7.9). Catalysed by UTP--glucose-1-phosphate uridylyltransferase: galU (D1820_12210).

## GDP-Man biosynthesis, Fru-6P => GDP-Man (module M01000, complete in this genome)
1. D-Fructose 6-phosphate <=> D-Mannose 6-phosphate. D-Mannose 6-phosphate <=> D-Fructose 6-phosphate (R00772, EC 5.3.1.8). Catalysed by mannose-1-phosphate guanylyltransferase / mannose-6-phosphate isomerase: D1820_18455, D1820_05280.
2. D-Mannose 6-phosphate <=> D-Mannose 1-phosphate (R01818, EC 5.4.2.8). Catalysed by phosphomannomutase / phosphoglucomutase: D1820_07065.
3. D-Mannose 1-phosphate <=> GDP-mannose. GTP + D-Mannose 1-phosphate <=> Diphosphate + GDP-mannose (R00885, EC 2.7.7.13). Catalysed by mannose-1-phosphate guanylyltransferase / mannose-6-phosphate isomerase: D1820_18455, D1820_05280.

## UDP-GlcA/GalA biosynthesis, UDP-Glc => UDP-GlcA => UDP-GalA (module M00999, complete in this genome)
1. UDP-glucose => UDP-glucuronate. UDP-glucose + H2O + 2 NAD+ <=> UDP-glucuronate + 2 NADH + 2 H+ (R00286, EC 1.1.1.22). Catalysed by UDPglucose 6-dehydrogenase: D1820_18295.
2. UDP-glucuronate <=> UDP-D-galacturonate (R01385, EC 5.1.3.6). Catalysed by UDP-glucuronate 4-epimerase: D1820_18290.

## UDP-Galf biosynthesis, UDP-Glc => UDP-Galf (module M01004, complete in this genome)
1. UDP-glucose <=> UDP-alpha-D-galactose (R00291, EC 5.1.3.2). Catalysed by UDP-glucose 4-epimerase: galE (D1820_12205), D1820_18400.
2. UDP-alpha-D-galactose <=> UDP-alpha-D-galactofuranose (R00505, EC 5.4.99.9). Catalysed by UDP-galactopyranose mutase: glf (D1820_18265).

## UDP-MurNAc biosynthesis, anhMurNAc => UDP-MurNAc (module M00996, partly present)
1. 1,6-Anhydro-N-acetyl-beta-muramate => N-Acetylmuramic acid 6-phosphate. ATP + 1,6-Anhydro-N-acetyl-beta-muramate + H2O <=> ADP + N-Acetylmuramic acid 6-phosphate (R12755, EC 2.7.1.170). Catalysed by anhydro-N-acetylmuramic acid kinase: D1820_01430.
2. N-Acetylmuramic acid 6-phosphate => N-Acetylmuramate. Reaction R11785. No gene is listed for this step.
3. N-Acetylmuramate => N-Acetylmuramic acid alpha-1-phosphate. N-Acetylmuramate + ATP <=> N-Acetylmuramic acid alpha-1-phosphate + ADP (R11024, EC 2.7.1.221). Catalysed by N-acetylmuramate 1-kinase: D1820_12640.
4. N-Acetylmuramic acid alpha-1-phosphate => UDP-N-acetylmuramate. N-Acetylmuramic acid alpha-1-phosphate + UTP <=> UDP-N-acetylmuramate + Diphosphate (R11025, EC 2.7.7.99). Catalysed by N-acetyl-alpha-D-muramate 1-phosphate uridylyltransferase: D1820_12635.

## Further reactions
- N-Acetyl-D-glucosamine 6-phosphate => D-Glucosamine 6-phosphate. N-Acetyl-D-glucosamine 6-phosphate + H2O <=> D-Glucosamine 6-phosphate + Acetate (R02059, EC 3.5.1.25). Catalysed by N-acetylglucosamine-6-phosphate deacetylase: nagA (D1820_08640).
- N-Acetyl-D-glucosamine => N-Acetyl-alpha-D-glucosamine 1-phosphate. N-Acetyl-D-glucosamine + ATP <=> N-Acetyl-alpha-D-glucosamine 1-phosphate + ADP (R08968, EC 2.7.1.162, 2.7.1.-). Catalysed by N-acetylmuramate 1-kinase: D1820_12640.
- D-Glucosamine => D-Glucosamine 6-phosphate. ATP + D-Glucosamine <=> ADP + D-Glucosamine 6-phosphate (R01961, EC 2.7.1.8). Catalysed by glucosamine kinase: D1820_08655.
- Chitobiose => N-Acetyl-D-glucosamine. Chitobiose + H2O <=> 2 N-Acetyl-D-glucosamine (R00022, EC 3.2.1.52). Catalysed by beta-N-acetylhexosaminidase: D1820_01330.
- N-Acetylmuramic acid 6-phosphate <=> N-Acetyl-D-glucosamine 6-phosphate. (R)-Lactate + N-Acetyl-D-glucosamine 6-phosphate <=> N-Acetylmuramic acid 6-phosphate + H2O (R08555, EC 4.2.1.126). Catalysed by N-acetylmuramic acid 6-phosphate etherase: D1820_08660.
- alpha-D-Glucose 6-phosphate <=> beta-D-Fructose 6-phosphate (R02740, EC 5.3.1.9). Catalysed by glucose-6-phosphate isomerase: D1820_08690.
- alpha-D-Glucose 6-phosphate <=> D-Fructose 6-phosphate (R13199, EC 5.3.1.9). Catalysed by glucose-6-phosphate isomerase: D1820_08690.
- UDP-L-arabinose <=> UDP-L-arabinofuranose (R09009, EC 5.4.99.9). Catalysed by UDP-galactopyranose mutase: glf.
- D-Mannose => D-Mannose 6-phosphate. Protein N(pi)-phospho-L-histidine + D-Mannose <=> Protein histidine + D-Mannose 6-phosphate (R02630, EC 2.7.1.191). Catalysed by mannose PTS system EIIA component: D1820_10500.
- GDP-L-fucose <=> GDP-4-dehydro-6-deoxy-D-mannose. GDP-L-fucose + NADP+ <=> GDP-4-dehydro-6-deoxy-D-mannose + NADPH + H+ (R05692, EC 1.1.1.271). Catalysed by GDP-L-fucose synthase: D1820_18460.
- D-Fructose => D-Fructose 6-phosphate. ATP + D-Fructose <=> ADP + D-Fructose 6-phosphate (R00760, EC 2.7.1.4). Catalysed by fructokinase: D1820_08715.

## Other genes on the map
- tviB (D1820_17540): Vi polysaccharide biosynthesis UDP-N-acetylglucosamine C-6 dehydrogenase TviB [K02474; EC 1.1.1.136, 1.1.1.-]
- gmd (D1820_18465): GDP-mannose 4,6-dehydratase [K01711; EC 4.2.1.47]
- gmd (D1820_14015): GDP-mannose 4,6-dehydratase [K01711; EC 4.2.1.47]
- D1820_14000: NAD(P)-dependent oxidoreductase [K15856; EC 1.1.1.281]
- D1820_14010: DegT/DnrJ/EryC1/StrS family aminotransferase [K12452; EC 1.17.1.1]

## Modules complete in this genome
- UDP-Glc biosynthesis, Glc => UDP-Glc (M00549)
- UDP-GlcNAc biosynthesis, prokaryotes, Fru-6P => UDP-GlcNAc (M00909)
- UDP-MurNAc biosynthesis, Fru-6P => UDP-MurNAc (M00995)
- UDP-GlcA/GalA biosynthesis, UDP-Glc => UDP-GlcA => UDP-GalA (M00999)
- UDP-Galf biosynthesis, UDP-Glc => UDP-Galf (M01004)
- GDP-Man biosynthesis, Fru-6P => GDP-Man (M01000)
